One subsystem of AGORA 1.03 Clostridium clariflavum DSM 19732, a genome-scale metabolic model of Clostridium clariflavum DSM 19732: 11 reactions and 12 genes.

- Citrate <=> Isocitrate in the cytosol. Aconitase (EC 4.2.1.3), encoded by 720554.3.peg.4018.
- cis-Aconitate + Water <=> Isocitrate in the cytosol. aconitase (half-reaction B, Isocitrate hydro-lyase) (EC 4.2.1.3), encoded by g.27460.CDS.4154 and unknown gene.
- Isocitrate + Nicotinamide adenine dinucleotide phosphate => 2-Oxoglutarate + carbon dioxide + Nicotinamide adenine dinucleotide phosphate - reduced in the cytosol. Isocitrate Dehydrogenase (NADP), encoded by 720554.3.peg.1136.
- carbon dioxide + Reduced ferredoxin + Succinyl-CoA <=> 2-Oxoglutarate + Coenzyme A + Oxidized ferredoxin + proton in the cytosol. 2-oxoglutarate synthase (rev), encoded by 720554.3.peg.1414 or 720554.3.peg.1415 or 720554.3.peg.1416 or 720554.3.peg.1417.
- Citrate <=> cis-Aconitate + Water in the cytosol. aconitase (half-reaction A, Citrate hydro-lyase) (EC 4.2.1.3), encoded by unknown gene and g.27460.CDS.4154.
- Fumarate + Menaquinol 8 => Menaquinone 8 + Succinate in the cytosol. fumarate reductase, no gene assigned.
- 2-Demethylmenaquinol 8 + Fumarate => 2-Demethylmenaquinone 8 + Succinate in the cytosol. fumarate reductase (EC 1.3.99.1), no gene assigned.
- Fumarate + Ubiquinol-8 => Ubiquinone-8 + Succinate in the cytosol. fumarate reductase, no gene assigned.
- Fumarate + Water <=> (S)-malate(2-) in the cytosol. Fumarase (EC 4.2.1.2), encoded by 720554.3.peg.3455 or 720554.3.peg.3456.
- Citrate + Coenzyme A + proton <=> Acetyl-CoA + Water + Oxaloacetate in the cytosol. Oxaloacetate synthase, reversible, encoded by 720554.3.peg.3503 or 720554.3.peg.4019.
- ITP(3-) + Oxaloacetate => carbon dioxide + IDP(3-) + Phosphoenolpyruvate in the cytosol. ITP oxaloacetate carboxy lyase adding ITP phosphoenolpyruvate forming, irreversible, encoded by g.27460.CDS.2825.

Genes: 720554.3.peg.4018, g.27460.CDS.4154, 720554.3.peg.3455, 720554.3.peg.3456, 720554.3.peg.1136, g.27460.CDS.2825, 720554.3.peg.3503, 720554.3.peg.4019, 720554.3.peg.1414, 720554.3.peg.1415, 720554.3.peg.1416, 720554.3.peg.1417

Subsystem: Citric acid cycle